Bile acid synthesis in Bacillus cereus MSX A1
Subsystem of AGORA2 Bacillus cereus MSX A1, a genome-scale metabolic model of Bacillus cereus MSX A1, version 2.01. It holds 3 reactions and 12 genes.

1. Propanoyl Coenzyme A C-Acyltransferase cytosolic (HMR_1710c)
   3a,7a-Dihydroxy-5b-24-oxocholestanoyl-CoA + CoA -> chenodeoxycholoyl coenzyme a + Propanoyl-CoA  (cytosol)
   Genes: WP_001084181.1

2. Palmitoyl Coenzyme A Hydrolase (RE1834C)
   choloyl-CoA(4-) + H2O -> Cholate + CoA + H+  (cytosol)
   Genes: II5_RS13360 or WP_000134894.1
   MetaNetX MNXR103558

3. Alcohol Dehydrogenase Bile Acid Biosynthesis (r0739)
   NAD+ + 5beta-cholestane-3alpha,7alpha,26-triol <-> H+ + NADH + 3alpha,7alpha-dihydroxy-5beta-cholestan-26-al  (cytosol)
   Genes: II5_RS11690 or II5_RS28355 or WP_001158664.1 or WP_002162791.1 or WP_000645236.1 or WP_000644523.1 or WP_000901738.1 or II5_RS02895 or II5_RS13735
   MetaNetX MNXR105375